Penicillin and cephalosporin biosynthesis in Nostoc punctiforme (strain ATCC 29133 / PCC 73102)
Subsystem of Path2Models BMID000000140371, a genome-scale metabolic model of Nostoc punctiforme (strain ATCC 29133 / PCC 73102). It holds 3 reactions and 8 genes.
The model assigns no subsystems; reactions are grouped by the KEGG pathway of their KEGG reaction, so a group may be only a fragment of its pathway. Arrows are two-way because the pipeline did not curate directions.

- H2O + penicillin <=> 6-aminopenicillanic acid zwitterion + fatty acid anion in the intracellular. Penicillin amidohydrolase (EC 3.5.1.11), encoded by Npun_R0954 or MetaCyc_GJNP_933_MONOMER or MetaCyc_GJNP_3299_MONOMER.
- H2O + penicillin <=> penicilloic acid in the intracellular. Penicillin hydrolase (EC 3.5.2.6), encoded by Npun_F2299 or Npun_F2516 or Npun_F3980 or Npun_R4556.
- 3 H(+) + 3 diphosphate(3-) + 3 AMP + N-[(5S)-5-ammonio-5-carboxylatopentanoyl]-L-cysteinyl-D-valinate <=> L-valine zwitterion + H2O + L-2-aminoadipate + 3 ATP + L-cysteine zwitterion in the intracellular. L-2-aminohexanedioate:L-cysteine:L-valine ligase (AMP-forming, valine-inverting) (EC 6.3.2.26), encoded by MetaCyc_GJNP_2946_MONOMER.

Genes: Npun_R0954, MetaCyc_GJNP_933_MONOMER, MetaCyc_GJNP_3299_MONOMER, Npun_F2299, Npun_F2516, Npun_F3980, Npun_R4556, MetaCyc_GJNP_2946_MONOMER